One subsystem of Coproplasma_stercoravium_corn_gapFilled_adapted (ParkinsonLab/Chicken_microbiome), a genome-scale metabolic model of an organism or community that the file does not name: 3 reactions.

1. L-Leucine:2-oxoglutarate aminotransferase, EC 2.6.1.42
   2-Oxoglutarate + L-Leucine ⇌ L-Glutamate + 4MOP  (cytosol)

2. L-Valine:2-oxoglutarate aminotransferase, EC 2.6.1.42
   2-Oxoglutarate + L-Valine ⇌ L-Glutamate + 3-Methyl-2-oxobutanoate  (cytosol)

3. L-Isoleucine:2-oxoglutarate aminotransferase, EC 2.6.1.42
   2-Oxoglutarate + L-Isoleucine ⇌ L-Glutamate + 3MOP  (cytosol)

Subsystem: L-isoleucine biosynthesis V